Pathway: Metabolic pathways - Crocuta crocuta (spotted hyena) (part 5 of 11)
KEGG pathway ccru01100
Organism: Crocuta crocuta (spotted hyena) (Eukaryotes > Animals > Mammals > Carnivora)
The steps and any description are KEGG's general ones. This genome's genes are matched to them by orthology.
Only part of this genome's gene assignments is listed here.

## Dermatan sulfate degradation (module M00076, partly present)
(4) (GalNAc)2 (GlcA)1 (S)2 <=> (GalNAc)2 (GlcA)1 (S)1. Reaction R07823.
(5) (GalNAc)2 (GlcA)1 (S)1 <=> DWA-2. G13043 + H2O <=> DWA-2 + N-Acetylgalactosamine (R07824, EC 3.2.1.35). Catalysed by hyaluronoglucosaminidase: SPAM1 (144239234), HYAL4 (144239287), 144239291, HYAL1 (144242168), HYAL3 (144242234), HYAL2 (144242370).

## Molybdenum cofactor biosynthesis, GTP => molybdenum cofactor (module M00880, partly present)
(1) GTP <=> (8S)-3',8-Cyclo-7,8-dihydroguanosine 5'-triphosphate. Reaction R09394.
(2) (8S)-3',8-Cyclo-7,8-dihydroguanosine 5'-triphosphate <=> Precursor Z. Reaction R11372.
(3) Precursor Z <=> Molybdopterin. Precursor Z + 2 Thiocarboxy-[sulfur-carrier protein] <=> Molybdopterin + 2 Sulfur-carrier protein (R09395, EC 2.8.1.12). Catalysed by molybdopterin synthase catalytic subunit: MOCS2 (144222015).
(4) Molybdopterin <=> Adenylated molybdopterin. ATP + Molybdopterin <=> Diphosphate + Adenylated molybdopterin (R09726, EC 2.7.7.75). Catalysed by gephyrin: GPHN (144234031).
(5) Adenylated molybdopterin <=> Molybdoenzyme molybdenum cofactor. Adenylated molybdopterin + Molybdate <=> Molybdoenzyme molybdenum cofactor + AMP + H2O (R09735, EC 2.10.1.1). Catalysed by gephyrin: GPHN.

## C21-Steroid hormone biosynthesis, progesterone => corticosterone/aldosterone (module M00108, partly present)
(1) Progesterone <=> 11-Deoxycorticosterone. Progesterone + [Reduced NADPH---hemoprotein reductase] + Oxygen <=> 11-Deoxycorticosterone + [Oxidized NADPH---hemoprotein reductase] + H2O (R02213, EC 1.14.14.16). Catalysed by steroid 21-monooxygenase: CYP21A2.
(2) 11-Deoxycorticosterone <=> Corticosterone. 11-Deoxycorticosterone + 2 Reduced ferredoxin + Oxygen + 2 H+ <=> Corticosterone + 2 Oxidized ferredoxin + H2O (R03851, EC 1.14.15.4). Catalysed by steroid 11beta-monooxygenase: 144226680.
(3) Corticosterone <=> 18-Hydroxycorticosterone. Reaction R03262.
(4) 18-Hydroxycorticosterone <=> Aldosterone. Reaction R03263.

## GABA biosynthesis, eukaryotes, putrescine => GABA (module M00135, partly present)
(1) Putrescine <=> N-Acetylputrescine. Reaction R01156.
(2) N-Acetylputrescine <=> N4-Acetylaminobutanal. N-Acetylputrescine + H2O + Oxygen <=> N4-Acetylaminobutanal + Ammonia + Hydrogen peroxide (R04025, EC 1.4.3.4). Catalysed by monoamine oxidase: MAOB (144235110), MAOA (144235116).
(3) N4-Acetylaminobutanal <=> 4-Acetamidobutanoate. N4-Acetylaminobutanal + NAD+ + H2O <=> 4-Acetamidobutanoate + NADH + H+ (R05050, EC 1.2.1.3). Catalysed by aldehyde dehydrogenase (NAD+): ALDH3A2 (144217071), ALDH16A1 (144217542), ALDH2 (144218089), ALDH1B1 (144224987); aldehyde dehydrogenase family 9 member A1: ALDH9A1 (144228231); aldehyde dehydrogenase family 7 member A1: ALDH7A1.
(4) 4-Acetamidobutanoate <=> 4-Aminobutanoate. Reaction R01987.

## Glycosaminoglycan biosynthesis, linkage tetrasaccharide (module M00057, partly present)
(1) [Protein]-L-serine <=> (Xyl)1 (Ser)1. UDP-D-xylose + [Protein]-L-serine <=> UDP + G00154 (R05925, EC 2.4.2.26). Catalysed by protein xylosyltransferase: XYLT1 (144239195), XYLT2 (144242097).
(2) (Xyl)1 (Ser)1 <=> (Gal)1 (Xyl)1 (Ser)1. UDP-D-galactose + G00154 <=> UDP + G00155 (R05926, EC 2.4.1.133). Catalysed by xylosylprotein 4-beta-galactosyltransferase: B4GALT7 (144216881).
(3) (Gal)1 (Xyl)1 (Ser)1 <=> (Gal)2 (Xyl)1 (Ser)1. Reaction R05927.
(4) (Gal)2 (Xyl)1 (Ser)1 <=> (Gal)2 (GlcA)1 (Xyl)1 (Ser)1. Reaction R05928.

## Propanoyl-CoA metabolism, propanoyl-CoA => succinyl-CoA (module M00741, partly present)
(1) Propanoyl-CoA <=> (S)-Methylmalonyl-CoA. ATP + Propanoyl-CoA + HCO3- <=> ADP + Orthophosphate + (S)-Methylmalonyl-CoA (R01859, EC 6.4.1.3). Catalysed by propionyl-CoA carboxylase alpha subunit: PCCA (144223198); propionyl-CoA carboxylase beta subunit: PCCB (144221794).
(2) (S)-Methylmalonyl-CoA <=> (R)-Methylmalonyl-CoA. Reaction R02765.
(3) (R)-Methylmalonyl-CoA <=> Succinyl-CoA (R00833, EC 5.4.99.2). Catalysed by methylmalonyl-CoA mutase: MMUT (144222338).

## Further reactions
* Cholesterol <=> 7alpha-Hydroxycholesterol. Cholesterol + Oxygen + [Reduced NADPH---hemoprotein reductase] <=> 7alpha-Hydroxycholesterol + [Oxidized NADPH---hemoprotein reductase] + H2O (R01463, EC 1.14.14.23). Catalysed by cholesterol 7alpha-monooxygenase: CYP7A1 (144221385).
* 7alpha-Hydroxycholest-4-en-3-one <=> 4-Cholesten-7alpha,12alpha-diol-3-one. 7alpha-Hydroxycholest-4-en-3-one + [Reduced NADPH---hemoprotein reductase] + Oxygen <=> 4-Cholesten-7alpha,12alpha-diol-3-one + [Oxidized NADPH---hemoprotein reductase] + H2O (R04826, EC 1.14.14.139). Catalysed by sterol 12-alpha-hydroxylase: CYP8B1 (144223017).
* (25R)-3alpha,7alpha,12alpha-Trihydroxy-5beta-cholestan-26-oyl-CoA <=> (25S)-3alpha,7alpha,12alpha-Trihydroxy-5beta-cholestan-26-oyl-CoA (R08734, EC 5.1.99.4). Catalysed by alpha-methylacyl-CoA racemase: AMACR (144224727).
* (25R)-3alpha,7alpha-Dihydroxy-5beta-cholestanoyl-CoA <=> (25S)-3alpha,7alpha-Dihydroxy-5beta-cholestanoyl-CoA (R08739, EC 5.1.99.4). Catalysed by alpha-methylacyl-CoA racemase: AMACR.
* 4alpha-Methyl-5alpha-ergosta-8,14,24(28)-trien-3beta-ol <=> 4alpha-Methylfecosterol. 4alpha-Methyl-5alpha-ergosta-8,14,24(28)-trien-3beta-ol + NADPH + H+ <=> 4alpha-Methylfecosterol + NADP+ (R07483, EC 1.3.1.70). Catalysed by Delta14-sterol reductase: TM7SF2.
* 4alpha-Methylfecosterol <=> 24-Methylenelophenol (R07484, EC 5.3.3.5). Catalysed by cholestenol Delta-isomerase: EBP.
* Delta7-Avenasterol <=> 5-Dehydroavenasterol. Delta7-Avenasterol + 2 Ferrocytochrome b5 + Oxygen + 2 H+ <=> 5-Dehydroavenasterol + 2 Ferricytochrome b5 + 2 H2O (R07486, EC 1.14.19.20). Catalysed by Delta7-sterol 5-desaturase: SC5D.
* 5-Dehydroavenasterol <=> Isofucosterol (R07487, EC 1.3.1.21). Catalysed by 7-dehydrocholesterol reductase: DHCR7.
* Isofucosterol <=> beta-Sitosterol. Isofucosterol + NADPH + H+ <=> beta-Sitosterol + NADP+ (R07488, EC 1.3.1.-). Catalysed by Delta24-sterol reductase: DHCR24.
* Episterol <=> 5-Dehydroepisterol. Episterol + 2 Ferrocytochrome b5 + Oxygen + 2 H+ <=> 5-Dehydroepisterol + 2 Ferricytochrome b5 + 2 H2O (R07491, EC 1.14.19.20). Catalysed by Delta7-sterol 5-desaturase: SC5D.
* 5-Dehydroepisterol <=> 24-Methylenecholesterol (R07492, EC 1.3.1.21). Catalysed by 7-dehydrocholesterol reductase: DHCR7.
* 24-Methylenecholesterol <=> Campesterol. 24-Methylenecholesterol + NADPH + H+ <=> Campesterol + NADP+ (R07493, EC 1.3.1.-). Catalysed by Delta24-sterol reductase: DHCR24.
* (3S)-Citramalyl-CoA <=> Acetyl-CoA + Pyruvate (R00237, EC 4.1.3.25). Catalysed by (S)-citramalyl-CoA lyase: CLYBL (144223242).
* OPC8-CoA <=> trans-2-Enoyl-OPC8-CoA. OPC8-CoA + FAD <=> trans-2-Enoyl-OPC8-CoA + FADH2 (R07888, EC 1.3.3.6). Catalysed by acyl-CoA oxidase: ACOX3, ACOX1.
* 3-Oxo-OPC8-CoA <=> OPC6-CoA. OPC6-CoA + Acetyl-CoA <=> CoA + 3-Oxo-OPC8-CoA (R07891, EC 2.3.1.16). Catalysed by acetyl-CoA acyltransferase 1: ACAA1.
* OPC6-CoA <=> trans-2-Enoyl-OPC6-CoA. OPC6-CoA + FAD <=> trans-2-Enoyl-OPC6-CoA + FADH2 (R07892, EC 1.3.3.6). Catalysed by acyl-CoA oxidase: ACOX3, ACOX1.
* 3-Oxo-OPC6-CoA <=> OPC4-CoA. OPC4-CoA + Acetyl-CoA <=> CoA + 3-Oxo-OPC6-CoA (R07895, EC 2.3.1.16). Catalysed by acetyl-CoA acyltransferase 1: ACAA1.
* OPC4-CoA <=> trans-2-Enoyl-OPC4-CoA. OPC4-CoA + FAD <=> trans-2-Enoyl-OPC4-CoA + FADH2 (R07896, EC 1.3.3.6). Catalysed by acyl-CoA oxidase: ACOX3, ACOX1.
* 3-Oxo-OPC4-CoA <=> (+)-7-Isojasmonic acid CoA. (+)-7-Isojasmonic acid CoA + Acetyl-CoA <=> CoA + 3-Oxo-OPC4-CoA (R07899, EC 2.3.1.16). Catalysed by acetyl-CoA acyltransferase 1: ACAA1.
* Pyruvate <=> Oxaloacetate. ATP + Pyruvate + HCO3- <=> ADP + Orthophosphate + Oxaloacetate (R00344, EC 6.4.1.1). Catalysed by pyruvate carboxylase: PC (144237731).
* Citrate <=> Acetyl-CoA. ATP + Citrate + CoA <=> ADP + Orthophosphate + Acetyl-CoA + Oxaloacetate (R00352, EC 2.3.3.8). Catalysed by ATP citrate (pro-S)-lyase: ACLY (144244116).
* 2-Oxoglutarate <=> L-Glutamate. L-Glutamate + NADP+ + H2O <=> 2-Oxoglutarate + Ammonia + NADPH + H+ (R00248, EC 1.4.1.3). Catalysed by glutamate dehydrogenase (NAD(P)+): GLUD1 (144216989), 144218292.
* D-Erythrose 4-phosphate + Glycerone phosphate <=> Sedoheptulose 1,7-bisphosphate. Sedoheptulose 1,7-bisphosphate <=> Glycerone phosphate + D-Erythrose 4-phosphate (R01829, EC 4.1.2.13). Catalysed by fructose-bisphosphate aldolase, class I: ALDOC, ALDOB, ALDOA.
* 7,8-Dihydroneopterin 3'-triphosphate <=> 7,8-Dihydroneopterin. 7,8-Dihydroneopterin 3'-triphosphate + 3 H2O <=> 7,8-Dihydroneopterin + 3 Orthophosphate (R04620, EC 3.1.3.1). Catalysed by alkaline phosphatase: 144226992, ALPL (144241262).
* Dihydropteroate <=> Dihydrofolate. ATP + Dihydropteroate + L-Glutamate <=> ADP + Orthophosphate + Dihydrofolate (R02237, EC 6.3.2.17). Catalysed by folylpolyglutamate synthase: FPGS (144234911).
* Dihydrofolate <=> Tetrahydrofolate. Tetrahydrofolate + NAD+ <=> Dihydrofolate + NADH + H+ (R00936, EC 1.5.1.3). Catalysed by dihydrofolate reductase: DHFR (144228081).
* Dihydrofolate <=> Tetrahydrofolate. Tetrahydrofolate + NADP+ <=> Dihydrofolate + NADPH + H+ (R00939, EC 1.5.1.3). Catalysed by dihydrofolate reductase: DHFR.
* 3-Methyl-2-oxobutanoic acid <=> L-Valine. L-Valine + 2-Oxoglutarate <=> 3-Methyl-2-oxobutanoic acid + L-Glutamate (R01214, EC 2.6.1.42). Catalysed by branched-chain amino acid aminotransferase: BCAT2, BCAT1.
* (S)-3-Methyl-2-oxopentanoic acid <=> L-Isoleucine. L-Isoleucine + 2-Oxoglutarate <=> (S)-3-Methyl-2-oxopentanoic acid + L-Glutamate (R02199, EC 2.6.1.42). Catalysed by branched-chain amino acid aminotransferase: BCAT2, BCAT1.
* D-Glycerate <=> 2-Phospho-D-glycerate. D-Glycerate + ATP <=> 2-Phospho-D-glycerate + ADP (R08572, EC 2.7.1.165). Catalysed by glycerate 2-kinase: GLYCTK (144231023).
* alpha-D-Glucose 6-phosphate <=> beta-D-Glucose 6-phosphate (R02739, EC 5.3.1.9). Catalysed by glucose-6-phosphate isomerase: GPI.
* L-Glutamate <=> L-Glutamyl-tRNA(Glu). tRNA(Glu) + L-Glutamate + ATP <=> L-Glutamyl-tRNA(Glu) + Diphosphate + AMP (R05578, EC 6.1.1.17). Catalysed by glutamyl-tRNA synthetase: EARS2 (144228602); bifunctional glutamyl/prolyl-tRNA synthetase: EPRS1 (144227791).
* Malonyl-[acp] methyl ester <=> 3-Ketoglutaryl-[acp] methyl ester. Malonyl-[acp] methyl ester + Malonyl-[acyl-carrier protein] <=> 3-Ketoglutaryl-[acp] methyl ester + CO2 + Acyl-carrier protein (R10115, EC 2.3.1.179). Catalysed by 3-oxoacyl-[acyl-carrier-protein] synthase II: OXSM.
* Glutaryl-[acp] methyl ester <=> 3-Ketopimeloyl-[acp] methyl ester. Glutaryl-[acp] methyl ester + Malonyl-[acyl-carrier protein] <=> 3-Ketopimeloyl-[acp] methyl ester + CO2 + Acyl-carrier protein (R10119, EC 2.3.1.179). Catalysed by 3-oxoacyl-[acyl-carrier-protein] synthase II: OXSM.
* Uridine <=> alpha-D-Ribose 1-phosphate. Uridine + Orthophosphate <=> Uracil + alpha-D-Ribose 1-phosphate (R01876, EC 2.4.2.3). Catalysed by uridine phosphorylase: UPP1 (144245827).
* Riboflavin <=> FMN. ATP + Riboflavin <=> ADP + FMN (R00549, EC 2.7.1.26). Catalysed by riboflavin kinase: RFK (144227596).
* FMN <=> FAD. ATP + FMN <=> Diphosphate + FAD (R00161, EC 2.7.7.2). Catalysed by FAD synthetase: FLAD1 (144231623).
* L-Cystathionine <=> L-Homocysteine. L-Cystathionine + H2O <=> L-Homocysteine + Ammonia + Pyruvate (R01286, EC 4.4.1.13). Catalysed by kynurenine---oxoglutarate transaminase / cysteine-S-conjugate beta-lyase / glutamine---phenylpyruvate transaminase: KYAT3 (144216713), KYAT1 (144234949).
* Cob(II)yrinate a,c diamide <=> Adenosyl cobyrinate a,c diamide. 2 ATP + 2 Cob(II)yrinate a,c diamide + [Reduced NADPH---hemoprotein reductase] <=> 2 Triphosphate + 2 Adenosyl cobyrinate a,c diamide + [Oxidized NADPH---hemoprotein reductase] (R12184, EC 2.5.1.17). Catalysed by cob(I)alamin adenosyltransferase: MMAB (144233156).
* 5-Carboxy-2-pentenoyl-CoA <=> (3S)-3-Hydroxyadipyl-CoA. 5-Carboxy-2-pentenoyl-CoA + H2O <=> (3S)-3-Hydroxyadipyl-CoA (R06942, EC 4.2.1.17). Catalysed by enoyl-CoA hydratase: ECHS1; enoyl-CoA hydratase / 3-hydroxyacyl-CoA dehydrogenase / 3,2-trans-enoyl-CoA isomerase: EHHADH; enoyl-CoA hydratase / long-chain 3-hydroxyacyl-CoA dehydrogenase: HADHA.
* (3S)-3-Hydroxyadipyl-CoA <=> 3-Oxoadipyl-CoA. (3S)-3-Hydroxyadipyl-CoA + NAD+ <=> 3-Oxoadipyl-CoA + NADH + H+ (R06941, EC 1.1.1.35). Catalysed by 3-hydroxyacyl-CoA dehydrogenase: HADH; enoyl-CoA hydratase / 3-hydroxyacyl-CoA dehydrogenase / 3,2-trans-enoyl-CoA isomerase: EHHADH.
* Coproporphyrinogen III <=> Coproporphyrin III. Coproporphyrinogen III + 3 Oxygen <=> Coproporphyrin III + 3 Hydrogen peroxide (R04178, EC 1.3.3.15). Catalysed by protoporphyrinogen/coproporphyrinogen III oxidase: PPOX.
* Oxaloacetate <=> L-Aspartate. L-Aspartate + 2-Oxoglutarate <=> Oxaloacetate + L-Glutamate (R00355, EC 2.6.1.1). Catalysed by aspartate aminotransferase, mitochondrial: GOT2.
* L-Glutamate <=> N-Acetyl-L-glutamate. Acetyl-CoA + L-Glutamate <=> CoA + N-Acetyl-L-glutamate (R00259, EC 2.3.1.1). Catalysed by N-acetylglutamate synthase: NAGS (144217976).
* Acetate <=> Acetyl-CoA. ATP + Acetate + CoA <=> AMP + Diphosphate + Acetyl-CoA (R00235, EC 6.2.1.1). Catalysed by acetyl-CoA synthetase: ACSS1 (144228325), ACSS2 (144235714).
* L-Gulono-1,4-lactone <=> L-xylo-Hexulonolactone. L-Gulono-1,4-lactone + Oxygen <=> L-xylo-Hexulonolactone + Hydrogen peroxide (R03184, EC 1.1.3.8). Catalysed by L-gulonolactone oxidase: 144236098.
* Formate + Tetrahydrofolate <=> 10-Formyltetrahydrofolate. Tetrahydrofolate + Formate + ATP <=> ADP + Orthophosphate + 10-Formyltetrahydrofolate (R00943, EC 6.3.4.3). Catalysed by monofunctional C1-tetrahydrofolate synthase, mitochondrial: MTHFD1L (144241465).
* 2-Oxo-3-hydroxy-4-phosphobutanoate <=> O-Phospho-4-hydroxy-L-threonine. O-Phospho-4-hydroxy-L-threonine + 2-Oxoglutarate <=> 2-Oxo-3-hydroxy-4-phosphobutanoate + L-Glutamate (R05085, EC 2.6.1.52). Catalysed by phosphoserine aminotransferase: 144227667.
* Pyridoxine phosphate <=> Pyridoxal phosphate. Pyridoxine phosphate + Oxygen <=> Hydrogen peroxide + Pyridoxal phosphate (R00278, EC 1.4.3.5). Catalysed by pyridoxamine 5'-phosphate oxidase: PNPO (144242116).
* Thiamin monophosphate <=> Thiamine. Thiamin monophosphate + H2O <=> Thiamine + Orthophosphate (R02135, EC 3.1.3.1). Catalysed by alkaline phosphatase: 144226992, ALPL.
* Thiamine <=> Thiamin diphosphate. ATP + Thiamine <=> AMP + Thiamin diphosphate (R00619, EC 2.7.6.2). Catalysed by thiamine pyrophosphokinase: TPK1 (144242966).
* L-Tryptophan <=> Tryptamine. L-Tryptophan <=> Tryptamine + CO2 (R00685, EC 4.1.1.105, 4.1.1.28). Catalysed by aromatic-L-amino-acid/L-tryptophan decarboxylase: DDC.
* Androsterone <=> Androstan-3alpha,17beta-diol. Androstan-3alpha,17beta-diol + NAD+ <=> Androsterone + NADH + H+ (R13039, EC 1.1.1.51, 1.1.1.-). Catalysed by aldo-keto reductase family 1 member C3: 144226934; hydroxysteroid 17beta dehydrogenase 11: HSD17B11 (144232321).
* Androsterone <=> Androstan-3alpha,17beta-diol. Androsterone + NADPH + H+ <=> Androstan-3alpha,17beta-diol + NADP+ (R13219, EC 1.1.1.51). Catalysed by aldo-keto reductase family 1 member C3: 144226934.
* 2-trans,6-trans-Farnesal <=> Farnesoic acid. 2-trans,6-trans-Farnesal + NAD+ + H2O <=> Farnesoic acid + NADH + H+ (R08146, EC 1.2.1.3). Catalysed by aldehyde dehydrogenase (NAD+): ALDH3A2, ALDH16A1, ALDH2, ALDH1B1.
* Carbamoyl phosphate <=> N-Carbamoyl-L-aspartate. Carbamoyl phosphate + L-Aspartate <=> Orthophosphate + N-Carbamoyl-L-aspartate (R01397, EC 2.1.3.2). Catalysed by carbamoyl-phosphate synthase / aspartate carbamoyltransferase / dihydroorotase: CAD.
* N-Carbamoyl-L-aspartate <=> (S)-Dihydroorotate. (S)-Dihydroorotate + H2O <=> N-Carbamoyl-L-aspartate (R01993, EC 3.5.2.3). Catalysed by carbamoyl-phosphate synthase / aspartate carbamoyltransferase / dihydroorotase: CAD.
* Orotate + 5-Phospho-alpha-D-ribose 1-diphosphate <=> Orotidine 5'-phosphate. Orotidine 5'-phosphate + Diphosphate <=> Orotate + 5-Phospho-alpha-D-ribose 1-diphosphate (R01870, EC 2.4.2.10). Catalysed by uridine monophosphate synthetase: UMPS (144234344).
* Orotidine 5'-phosphate <=> UMP. Orotidine 5'-phosphate <=> UMP + CO2 (R00965, EC 4.1.1.23). Catalysed by uridine monophosphate synthetase: UMPS.
* L-Threonine <=> 2-Oxobutanoate. L-Threonine <=> 2-Oxobutanoate + Ammonia (R00996, EC 4.3.1.19). Catalysed by L-serine/L-threonine ammonia-lyase: SDSL (144216317), SDS (144218195).
* 6-Pyruvoyltetrahydropterin <=> Tetrahydrobiopterin. Tetrahydrobiopterin + 2 NADP+ <=> 6-Pyruvoyltetrahydropterin + 2 NADPH + 2 H+ (R08208, EC 1.1.1.153). Catalysed by sepiapterin reductase: SPR (144233332).
* L-Tyrosine <=> Tyramine. L-Tyrosine <=> Tyramine + CO2 (R00736, EC 4.1.1.28). Catalysed by aromatic-L-amino-acid/L-tryptophan decarboxylase: DDC.
* (2R)-3-Sulfolactate <=> 3-Sulfopyruvate. (2R)-3-Sulfolactate + NAD+ <=> 3-Sulfopyruvate + NADH + H+ (R07136, EC 1.1.1.37). Catalysed by malate dehydrogenase: MDH1; malate dehydrogenase: MDH2.
* N-Acetylornithine <=> L-Ornithine. N-Acetylornithine + H2O <=> Acetate + L-Ornithine (R00669, EC 3.5.1.14). Catalysed by aminoacylase: ACY1 (144231010).
* L-Aspartate <=> beta-Alanine. L-Aspartate <=> beta-Alanine + CO2 (R00489, EC 4.1.1.15). Catalysed by glutamate decarboxylase: GAD1, GAD2, 144242587.
* Acetoacetate <=> (R)-3-Hydroxybutanoate. (R)-3-Hydroxybutanoate + NAD+ <=> Acetoacetate + NADH + H+ (R01361, EC 1.1.1.30). Catalysed by 3-hydroxybutyrate dehydrogenase: BDH1 (144223570).
* Sarcosine <=> Glycine. Sarcosine + H2O + Oxygen <=> Glycine + Formaldehyde + Hydrogen peroxide (R00610, EC 1.5.3.1). Catalysed by sarcosine oxidase / L-pipecolate oxidase: PIPOX (144219687).
* L-Serine <=> Pyruvate. L-Serine <=> Pyruvate + Ammonia (R00220, EC 4.3.1.17, 4.3.1.19). Catalysed by L-serine/L-threonine ammonia-lyase: SDSL, SDS.
* 3-Aminopropanal <=> beta-Alanine. 3-Aminopropanal + NAD+ + H2O <=> beta-Alanine + NADH + H+ (R00904, EC 1.2.1.3, 1.2.1.5). Catalysed by aldehyde dehydrogenase (NAD+): ALDH3A2, ALDH16A1, ALDH2, ALDH1B1; aldehyde dehydrogenase (NAD(P)+): 144217163; aldehyde dehydrogenase family 9 member A1: ALDH9A1; aldehyde dehydrogenase family 7 member A1: ALDH7A1.
* Caffeine <=> 1,7-Dimethylxanthine. Caffeine + NADPH + Oxygen + H+ <=> 1,7-Dimethylxanthine + NADP+ + Formaldehyde + H2O (R07939, EC 1.14.14.1). Catalysed by cytochrome P450 family 1 subfamily A2: CYP1A2 (144216379).
* dTDP-glucose <=> dTDP-4-oxo-6-deoxy-D-glucose. dTDP-glucose <=> dTDP-4-oxo-6-deoxy-D-glucose + H2O (R06513, EC 4.2.1.46). Catalysed by dTDP-glucose 4,6-dehydratase: TGDS (144244765).
* N-Acetyl-alpha-D-galactosamine 1-phosphate <=> UDP-N-acetyl-D-galactosamine. UTP + N-Acetyl-alpha-D-galactosamine 1-phosphate <=> Diphosphate + UDP-N-acetyl-D-galactosamine (R10183, EC 2.7.7.83). Catalysed by UDP-N-acetylglucosamine/UDP-N-acetylgalactosamine diphosphorylase: UAP1, UAP1L1.
* Xanthosine 5'-phosphate <=> GMP. ATP + Xanthosine 5'-phosphate + Ammonia <=> AMP + Diphosphate + GMP (R01230, EC 6.3.5.2). Catalysed by GMP synthase (glutamine-hydrolysing): GMPS (144219980).
* Xanthosine 5'-phosphate <=> GMP. ATP + Xanthosine 5'-phosphate + L-Glutamine + H2O <=> AMP + Diphosphate + GMP + L-Glutamate (R01231, EC 6.3.5.2). Catalysed by GMP synthase (glutamine-hydrolysing): GMPS.
* Glycerone <=> Glycerone phosphate. ATP + Glycerone <=> ADP + Glycerone phosphate (R01011, EC 2.7.1.29). Catalysed by triose/dihydroxyacetone kinase / FAD-AMP lyase (cyclizing): TKFC (144218927).
* L-Arginine <=> Agmatine. L-Arginine <=> Agmatine + CO2 (R00566, EC 4.1.1.19). Catalysed by arginine decarboxylase: AZIN2 (144235885).
* [Lipoyl-carrier protein E2]-N6-octanoyl-L-lysine <=> Enzyme N6-(dihydrolipoyl)lysine. [Lipoyl-carrier protein E2]-N6-octanoyl-L-lysine + [Fe-S] cluster scaffold protein carrying a [4Fe-4S]2+ cluster + 2 S-Adenosyl-L-methionine + 2 Reduced [2Fe-2S] ferredoxin + 8 H+ <=> Enzyme N6-(dihydrolipoyl)lysine + [Fe-S] cluster scaffold protein + 2 Hydrogen sulfide + 4 Fe2+ + 2 L-Methionine + 2 5'-Deoxyadenosine + 2 Oxidized [2Fe-2S] ferredoxin (R12423, EC 2.8.1.8). Catalysed by lipoyl synthase: LIAS.
* 2,5-Dioxopentanoate <=> 2-Oxoglutarate. 2,5-Dioxopentanoate + NADP+ + H2O <=> 2-Oxoglutarate + NADPH + H+ (R00264, EC 1.2.1.3). Catalysed by aldehyde dehydrogenase (NAD+): ALDH3A2, ALDH16A1, ALDH2, ALDH1B1.
* Phenylpyruvate <=> L-Phenylalanine. L-Phenylalanine + 2-Oxoglutarate <=> Phenylpyruvate + L-Glutamate (R00694, EC 2.6.1.1, 2.6.1.5). Catalysed by tyrosine aminotransferase: TAT; aspartate aminotransferase, mitochondrial: GOT2.
* Calcidiol <=> Calcitriol. Calcidiol + 2 Reduced adrenal ferredoxin + 2 H+ + Oxygen <=> Calcitriol + Oxidized adrenal ferredoxin + H2O (R03610, EC 1.14.15.18). Catalysed by calcidiol 1-monooxygenase (25-hydroxyvitamin D3 1alpha-hydroxylase): CYP27B1 (144226141).
* Phosphatidylserine <=> Phosphatidylethanolamine. Phosphatidylserine <=> Phosphatidylethanolamine + CO2 (R02055, EC 4.1.1.65). Catalysed by phosphatidylserine decarboxylase: PISD (144229508).
* D-Mannose 6-phosphate <=> 3-Deoxy-D-glycero-D-galacto-non-2-ulopyranosonate 9-phosphate. Phosphoenolpyruvate + D-Mannose 6-phosphate + H2O <=> 3-Deoxy-D-glycero-D-galacto-non-2-ulopyranosonate 9-phosphate + Orthophosphate (R11439, EC 2.5.1.132). Catalysed by sialic acid synthase: NANS.
* 3-Deoxy-D-glycero-D-galacto-non-2-ulopyranosonate <=> CMP-3-deoxy-D-glycero-D-galacto-non-2-ulopyranosonate. CTP + 3-Deoxy-D-glycero-D-galacto-non-2-ulopyranosonate <=> Diphosphate + CMP-3-deoxy-D-glycero-D-galacto-non-2-ulopyranosonate (R11441, EC 2.7.7.92). Catalysed by N-acylneuraminate/3-deoxy-D-glycero-D-galacto-nononate cytidylyltransferase: CMAS.
* UDP-glucuronate <=> UDP-D-xylose. UDP-glucuronate <=> UDP-D-xylose + CO2 (R01384, EC 4.1.1.35). Catalysed by UDP-glucuronate decarboxylase: UXS1 (144219311).
* myo-Inositol <=> D-Glucuronate. myo-Inositol + Oxygen <=> D-Glucuronate + H2O (R01184, EC 1.13.99.1). Catalysed by inositol oxygenase: MIOX (144226475).
* N-Acetyl-D-glucosamine <=> N-Acetyl-D-glucosamine 6-phosphate. ATP + N-Acetyl-D-glucosamine <=> ADP + N-Acetyl-D-glucosamine 6-phosphate (R01201, EC 2.7.1.59). Catalysed by N-acetylglucosamine kinase: NAGK (144233429).
* L-Ornithine <=> Putrescine. L-Ornithine <=> Putrescine + CO2 (R00670, EC 4.1.1.17). Catalysed by ornithine decarboxylase: ODC1 (144220663), 144231153.
* Glucosylceramide <=> Lactosylceramide. Glucosylceramide + UDP-alpha-D-galactose <=> Lactosylceramide + UDP (R03354, EC 2.4.1.274). Catalysed by beta-1,4-galactosyltransferase 6: B4GALT6 (144223125); beta-1,4-galactosyltransferase 5: B4GALT5 (144243258).
* Lactosylceramide <=> Globotriaosylceramide. UDP-D-galactose + Lactosylceramide <=> UDP + Globotriaosylceramide (R05960, EC 2.4.1.228). Catalysed by lactosylceramide 4-alpha-galactosyltransferase: A4GALT (144226568).
* Lc3Cer <=> Paragloboside. UDP-D-galactose + Lc3Cer <=> UDP + Paragloboside (R05977, EC 2.4.1.275, 2.4.1.-). Catalysed by beta-1,4-galactosyltransferase 1: B4GALT1; beta-1,4-galactosyltransferase 2: B4GALT2; beta-1,4-galactosyltransferase 3: B4GALT3; beta-1,4-galactosyltransferase 4: B4GALT4 (144241970).
* L-Fucose 1-phosphate <=> GDP-L-fucose. GTP + L-Fucose 1-phosphate <=> Diphosphate + GDP-L-fucose (R01951, EC 2.7.7.30). Catalysed by fucose-1-phosphate guanylyltransferase: 144243847.
* Hexadecanoic acid <=> Palmitoyl-CoA. ATP + Hexadecanoic acid + CoA <=> AMP + Palmitoyl-CoA + Diphosphate (R01280, EC 6.2.1.3). Catalysed by long-chain-fatty-acid---CoA ligase: ACSL3 (144218637), ACSL1 (144230011), ACSL6 (144235171), ACSL4 (144239578), ACSL5 (144244224); long-chain-fatty-acid---CoA ligase: ACSBG1 (144240049), 144242746.
* Ubiquinone + NADH + H+ => Ubiquinol + NAD+. Ubiquinone + NADH + H+ + 4 H+ <=> Ubiquinol + NAD+ + 4 H+ (R11945, EC 7.1.1.2). Catalysed by NADH dehydrogenase (ubiquinone) Fe-S protein 1: NDUFS1 (144236544); NADH dehydrogenase (ubiquinone) Fe-S protein 2: NDUFS2 (144228210); NADH dehydrogenase (ubiquinone) Fe-S protein 3: NDUFS3 (144234138); NADH dehydrogenase (ubiquinone) Fe-S protein 8: NDUFS8 (144233569); NADH dehydrogenase (ubiquinone) flavoprotein 1: NDUFV1 (144237720); NADH dehydrogenase (ubiquinone) flavoprotein 2: NDUFV2 (144243186).
* Ubiquinone + Succinate <=> Ubiquinol + Fumarate (R13223, EC 1.3.5.1). Catalysed by succinate dehydrogenase (ubiquinone) iron-sulfur subunit: SDHB.
* D-Ribose 5-phosphate <=> 5-Phospho-alpha-D-ribose 1-diphosphate. ATP + D-Ribose 5-phosphate <=> AMP + 5-Phospho-alpha-D-ribose 1-diphosphate (R01049, EC 2.7.6.1). Catalysed by ribose-phosphate pyrophosphokinase: PRPS1L1 (144226252), 144228851, PRPS2 (144229377).
* (Glc)3 (GlcNAc)2 (Man)9 (PP-Dol)1 + Protein asparagine <=> Dolichyl diphosphate + (Glc)3 (GlcNAc)2 (Man)9 (Asn)1. Protein asparagine + G00008 <=> Dolichyl diphosphate + G00009 (R05976, EC 2.4.99.18). Catalysed by dolichyl-diphosphooligosaccharide---protein glycosyltransferase subunit 4: OST4 (144239871); dolichyl-diphosphooligosaccharide---protein glycosyltransferase: STT3A (144225400), STT3B (144243291); dolichyl-diphosphooligosaccharide---protein glycosyltransferase subunit 1 (ribophorin I): RPN1 (144233822); dolichyl-diphosphooligosaccharide---protein glycosyltransferase subunit 2 (ribophorin II): RPN2 (144243755); dolichyl-diphosphooligosaccharide---protein glycosyltransferase subunit DAD1/OST2: DAD1 (144236652); dolichyl-diphosphooligosaccharide---protein glycosyltransferase subunit DDOST/WBP1: DDOST (144241052).
* ADP + Orthophosphate <=> ATP + H2O. ATP + H2O <=> ADP + Orthophosphate (R00086, EC 3.6.1.15, 3.6.1.5). Catalysed by apyrase: ENTPD3 (144223653), ENTPD8 (144237833), ENTPD1 (144244219); nucleoside-triphosphatase: NTPCR (144221226).
* Malonyl-[acyl-carrier protein] + Hexadecanoyl-[acp] <=> 3-Oxostearoyl-[acp]. Hexadecanoyl-[acp] + Malonyl-[acyl-carrier protein] <=> 3-Oxostearoyl-[acp] + Acyl-carrier protein + CO2 (R07762, EC 2.3.1.179, 2.3.1.199). Catalysed by 3-oxoacyl-[acyl-carrier-protein] synthase II: OXSM; elongation of very long chain fatty acids protein 6: ELOVL6 (144243416).
* Tetradecanoyl-[acp] <=> Tetradecanoic acid. Tetradecanoyl-[acp] + H2O <=> Acyl-carrier protein + Tetradecanoic acid (R08159, EC 3.1.2.14). Catalysed by fatty acid synthase, animal type: FASN.
* Hexadecanoyl-[acp] <=> Hexadecanoic acid. Hexadecanoyl-[acp] + H2O <=> Acyl-carrier protein + Hexadecanoic acid (R01706, EC 2.3.1.85). Catalysed by fatty acid synthase, animal type: FASN.
* Hexadecanoic acid <=> Palmitoyl-CoA. Palmitoyl-CoA + H2O <=> CoA + Hexadecanoic acid (R01274, EC 3.1.2.2, 3.1.2.22). Catalysed by palmitoyl-protein thioesterase: PPT1 (144221487), PPT2 (144229007); acyl-coenzyme A thioesterase 7: ACOT7 (144231416).
* Palmitoyl-CoA + Retinol <=> CoA + Retinyl palmitate (R02367, EC 2.3.1.76). Catalysed by diacylglycerol O-acyltransferase 1: DGAT1.
* Links Retinyl palmitate and Hexadecanoic acid + Retinol. Retinyl palmitate + H2O <=> Retinol + Hexadecanoic acid (R02368, EC 3.1.1.-). Catalysed by patatin-like phospholipase domain-containing protein 4: PNPLA4 (144223928).
* Retinol <=> Retinal. Retinol + NAD+ <=> Retinal + NADH + H+ (R02124, EC 1.1.1.1, 1.1.1.105). Catalysed by S-(hydroxymethyl)glutathione dehydrogenase / alcohol dehydrogenase: ADH5 (144230130); alcohol dehydrogenase 4: 144230114; dehydrogenase/reductase SDR family member 7C: DHRS7C (144217184).
* Retinal <=> beta-Carotene. beta-Carotene + Oxygen <=> 2 Retinal (R00032, EC 1.13.11.63). Catalysed by beta-carotene 15,15'-dioxygenase: BCO1 (144223466).
* Retinal <=> Retinoate. Retinal + NAD+ + H2O <=> Retinoate + NADH + H+ (R02123, EC 1.2.1.36). Catalysed by retinal dehydrogenase: ALDH1A2 (144218107), ALDH1A1 (144227683), ALDH1A3 (144230182).
* Retinoate <=> all-trans-4-Hydroxyretinoic acid. Retinoate + [Reduced NADPH---hemoprotein reductase] + Oxygen <=> all-trans-4-Hydroxyretinoic acid + [Oxidized NADPH---hemoprotein reductase] + H2O (R08392, EC 1.14.14.1, 1.14.14.-). Catalysed by cytochrome P450 family 1 subfamily A1: CYP1A1 (144216371); cytochrome P450 family 1 subfamily A2: CYP1A2; cytochrome P450 family 2 subfamily B: 144239713; cytochrome P450 family 2 subfamily S1: CYP2S1 (144239696); cytochrome P450 family 2 subfamily W1: CYP2W1 (144227083); cytochrome P450 family 26 subfamily A: CYP26A1 (144245348); cytochrome P450 family 26 subfamily B: CYP26B1 (144233424); cytochrome P450 family 26 subfamily C: CYP26C1 (144245002).
* Retinal <=> Retinoate. Retinal + Oxygen + H2O <=> Retinoate + Hydrogen peroxide (R02125, EC 1.2.3.1). Catalysed by aldehyde oxidase: 144217882.
* Links Retinol and Retinyl ester. Acyl-CoA + Retinol <=> CoA + Retinyl ester (R02366, EC 2.3.1.76). Catalysed by diacylglycerol O-acyltransferase 1: DGAT1.
* 11-cis-Retinol <=> 11-cis-Retinyl palmitate. Palmitoyl-CoA + 11-cis-Retinol <=> CoA + 11-cis-Retinyl palmitate (R08381, EC 2.3.1.76). Catalysed by diacylglycerol O-acyltransferase 1: DGAT1.
* Retinol <=> Retinal. Retinol + NADP+ <=> Retinal + NADPH + H+ (R08379, EC 1.1.1.-). Catalysed by dehydrogenase/reductase SDR family member 4: 144236742; retinol dehydrogenase 8: RDH8 (144234692); retinol dehydrogenase 10: RDH10 (144221939).
* CoA <=> Acyl-carrier protein. CoA + Apo-[acyl-carrier protein] <=> Adenosine 3',5'-bisphosphate + Acyl-carrier protein (R01625, EC 2.7.8.-). Catalysed by 4'-phosphopantetheinyl transferase: AASDHPPT (144235925).
* Pantetheine 4'-phosphate <=> Dephospho-CoA. Dephospho-CoA + H2O <=> Pantetheine 4'-phosphate + AMP (R03036, EC 3.6.1.9). Catalysed by ectonucleotide pyrophosphatase/phosphodiesterase family member 1/3: ENPP1 (144241469), ENPP3 (144241519).
* Acetyl-CoA <=> Malonyl-CoA. Malonyl-CoA <=> Acetyl-CoA + CO2 (R00233, EC 4.1.1.9). Catalysed by malonyl-CoA decarboxylase: MLYCD (144223426).
* Malonyl-CoA <=> Very-long-chain 3-oxoacyl-CoA. Very-long-chain acyl-CoA + Malonyl-CoA <=> Very-long-chain 3-oxoacyl-CoA + CO2 + CoA (R10825, EC 2.3.1.199). Catalysed by elongation of very long chain fatty acids protein 6: ELOVL6; elongation of very long chain fatty acids protein 5: ELOVL5 (144222358); elongation of very long chain fatty acids protein 4: ELOVL4 (144220125); elongation of very long chain fatty acids protein 7: ELOVL7 (144221085).
* Acetoacetyl-CoA <=> Acetoacetate. Succinyl-CoA + Acetoacetate <=> Succinate + Acetoacetyl-CoA (R00410, EC 2.8.3.5). Catalysed by 3-oxoacid CoA-transferase: OXCT2 (144221480), 144221627, OXCT1 (144231059).
* Acetoacetyl-CoA <=> Acetoacetate. ATP + Acetoacetate + CoA <=> AMP + Diphosphate + Acetoacetyl-CoA (R01357, EC 6.2.1.16). Catalysed by acetoacetyl-CoA synthetase: AACS (144218177).
* Cholesterol <=> Cholesterol sulfate. Cholesterol + Sulfate <=> Cholesterol sulfate + H2O (R08941, EC 3.1.6.2). Catalysed by steryl-sulfatase: STS (144223916).
* Cholesterol <=> Cholesterol sulfate. Cholesterol + 3'-Phosphoadenylyl sulfate <=> Cholesterol sulfate + Adenosine 3',5'-bisphosphate (R08977, EC 2.8.2.2). Catalysed by alcohol sulfotransferase: SULT2B1 (144217557).
* 3alpha,7alpha-Dihydroxy-5beta-cholestane <=> 3alpha,7alpha,12alpha-Trihydroxy-5beta-cholestane. 3alpha,7alpha-Dihydroxy-5beta-cholestane + [Reduced NADPH---hemoprotein reductase] + Oxygen <=> 3alpha,7alpha,12alpha-Trihydroxy-5beta-cholestane + [Oxidized NADPH---hemoprotein reductase] + H2O (R07204, EC 1.14.14.139). Catalysed by sterol 12-alpha-hydroxylase: CYP8B1.
* Episterol <=> 5,7,24(28)-Ergostatrienol. Episterol + 2 Ferrocytochrome b5 + Oxygen + 2 H+ <=> 5,7,24(28)-Ergostatrienol + 2 Ferricytochrome b5 + 2 H2O (R07505). Catalysed by Delta7-sterol 5-desaturase: SC5D.
* 24-Methylenecholesterol <=> 24-epi-Campesterol. 24-Methylenecholesterol + NADPH + H+ <=> 24-epi-Campesterol + NADP+ (R11096, EC 1.3.1.-). Catalysed by Delta24-sterol reductase: DHCR24.
* Carnosine <=> beta-Alanyl-N(pi)-methyl-L-histidine. S-Adenosyl-L-methionine + Carnosine <=> S-Adenosyl-L-homocysteine + beta-Alanyl-N(pi)-methyl-L-histidine (R02144, EC 2.1.1.22). Catalysed by carnosine N-methyltransferase: CARNMT1 (144227679).
